Organism: Rattus norvegicus
Category: Metabolic

Summary:
A triglyceride (TG, triacylglycerol, TAG, or triacylglyceride) is an ester derived from glycerol and three fatty acids. Triglycerides are the main constituents of body fat in humans and other animals, as well as vegetable fat. They are also present in the blood to enable the bidirectional transference of adipose fat and blood glucose from the liver, and are a major component of human skin oils (Wikipedia). De novo biosynthesis of triglycerides is also known as the phosphatidic acid pathway, and it is mainly associated with the liver and adipose tissue. All membrane-localized enzymes are coloured dark green in the image. First, dihydroxyacetone phosphate (or glycerone phosphate) from glycolysis is used by the cytosolic enzyme glycerol-3-phosphate dehydrogenase [NAD(+)] to synthesize sn-glycerol 3-phosphate. Second, the mitochondrial outer membrane enzyme glycerol-3-phosphate acyltransferase esterifies an acyl-group to the sn-1 position of sn-glycerol 3-phosphate to form 1-acyl-sn-glycerol 3-phosphate (lysophosphatidic acid or LPA). The next three steps are localized to the endoplasmic reticulum membrane. The enzyme 1-acyl-sn-glycerol-3-phosphate acyltransferase converts LPA into phosphatidic acid (1,2-diacyl-sn-glycerol 3-phosphate) by esterifying an acyl-group to the sn-2 position of the glycerol backbone. Next, magnesium-dependent phosphatidate phosphatase catalyzes the conversion of phosphatidic acid into diacylglycerol. Last, the enzyme diacylglycerol O-acyltransferase synthesizes triacylglycerol from diacylglycerol and a fatty acyl-CoA.

Proteins:
Glycerol-3-phosphate dehydrogenase [NAD(+)] (Gpd1l, D3ZAP9); Glycerol-3-phosphate acyltransferase 2, mitochondrial (Gpat2, D3ZI76); 1-acylglycerol-3-phosphate O-acyltransferase 1; Lipin 2; Diacylglycerol O-acyltransferase 1 (Dgat1, Q9ERM3)

Metabolites:
Anteisoheneicosanoyl-CoA; Coenzyme A; DG(22:0/14:0/0:0); Dihydroxyacetone phosphate; Docosanoyl-CoA; Glycerol 3-phosphate; Hydrogen Ion; LPA(22:0/0:0); NAD; NADH; PA(22:0/14:0); Phosphate; TG(22:0/14:0/a-21:0); Tetradecanoyl-CoA; Water

Steps:
1. NADH + Dihydroxyacetone phosphate + Hydrogen Ion => NAD + Glycerol 3-phosphate; enzyme: Glycerol-3-phosphate dehydrogenase [NAD(+)], cytoplasmic (Gpd1l)
2. Docosanoyl-CoA + Glycerol 3-phosphate => Coenzyme A + LPA(22:0/0:0); enzyme: Glycerol-3-phosphate acyltransferase 2, mitochondrial (Gpat2)
3. Transport: LPA(22:0/0:0) [Mitochondrial Outer Membrane] => LPA(22:0/0:0) [Endoplasmic Reticulum Membrane]
4. Tetradecanoyl-CoA + LPA(22:0/0:0) => Coenzyme A + PA(22:0/14:0); enzyme: 1-acylglycerol-3-phosphate O-acyltransferase 1
5. Water + PA(22:0/14:0) => DG(22:0/14:0/0:0) + Phosphate; enzyme: Lipin 2
6. Anteisoheneicosanoyl-CoA + DG(22:0/14:0/0:0) => Coenzyme A + TG(22:0/14:0/a-21:0); enzyme: Diacylglycerol O-acyltransferase (Dgat1)

Linked pathways:
Glycolysis via Dihydroxyacetone phosphate

Pathway: De Novo Triacylglycerol Biosynthesis TG(22:0/14:0/a-21:0) (SMP0106090, PW107131)